One subsystem of MegaModel for ASV00289;seqs=86263;samples=412 from 1 members (ModelSEED/MicrobiomeNotebooks), a genome-scale metabolic model of an organism or community that the file does not name: 4 reactions and 5 genes.
The model file names no subsystems; reactions are grouped by the subsystem or pathway that their identifiers have in BiGG, VMH, KEGG or MetaCyc, so a group may be only a fragment of its pathway.

1. Alanine Racemase, EC 5.1.1.1
   L-alanine <-> D-alanine  (cytosol)
   Genes: BBD37_RS03210

2. D-alanine--D-alanine ligase (EC 6.3.2.4)
   2 D-alanine + ATP -> D-Alanyl-D-alanine + ADP + H+ + phosphate  (cytosol)

3. L-aspartate oxidase, EC 1.4.3.16
   L-aspartate + H2O + O2 -> Hydrogen peroxide + Oxaloacetate + Ammonium  (cytosol)
   Genes: BBD37_RS05205

4. Aspartate Transaminase, EC 2.6.1.1
   2-Oxoglutarate + L-aspartate <-> L-glutamate + Oxaloacetate  (cytosol)
   Genes: BBD37_RS10900 or BBD37_RS07700 or BBD37_RS11545

Subsystem: Alanine and Aspartate Metabolism